One subsystem of AGORA2 Klebsiella pneumoniae subsp pneumoniae KPNIH23, a genome-scale metabolic model of Klebsiella pneumoniae subsp pneumoniae KPNIH23, version 2.01: 5 reactions and 5 genes.
Reactions are grouped by the subsystem they have in other AGORA2 strains.

1. NADH:hydroxylamine oxidoreductase
   H2O + NAD+ + Ammonium ⇌ 2 H+ + Hydroxylamine + NADH  (cytoplasm)
   Genes: WP_002896412.1 or KPNIH23_RS22650

2. nitric oxide dioxygenase, EC 1.14.12.17
   NADH + 2 Nitric oxide + 2 O2 → H+ + NAD+ + 2 Nitrate  (cytoplasm)
   Genes: 1168064.3.1473_88.peg

3. nitrate reductase NADH, EC 1.7.1.1
   H+ + NADH + Nitrate → H2O + NAD+ + Nitrite  (cytoplasm)
   Genes: 1168064.3.3801_37.peg or 1168064.3.3802_37.peg

4. nitrate reductase NADPH, EC 1.7.1.3
   H+ + NADPH + Nitrate → H2O + NADP+ + Nitrite  (cytoplasm)
   Genes: 1168064.3.3801_37.peg or 1168064.3.3802_37.peg

5. nitric oxide dioxygenase, EC 1.14.12.17
   NADPH + 2 Nitric oxide + 2 O2 → H+ + NADP+ + 2 Nitrate  (cytoplasm)
   Genes: 1168064.3.1473_88.peg

Genes: WP_002896412.1, KPNIH23_RS22650, 1168064.3.1473_88.peg, 1168064.3.3801_37.peg, 1168064.3.3802_37.peg

Subsystem: Nitrogen metabolism